One subsystem of blankName (saracardoso/Metabolic_Models), a genome-scale metabolic model of Homo sapiens: 65 reactions and 53 genes.

1. MAR03809, EC 2.1.3.3
   citrulline + H+ + Pi → carbamoyl-phosphate + ornithine  (mitochondria)
   Genes: OTC
   Evidence: PMID 12788037, 893420
   Rhea 19516, 19513; KEGG R01398; MetaNetX MNXR102137 Closed in the default model.

2. MAR03807, EC 2.6.1.13
   AKG + ornithine ⇌ glutamate + L-glutamate 5-semialdehyde  (mitochondria)
   Genes: OAT
   Evidence: PMID 11465067, 3816496, 6819292
   KEGG R00667; MetaNetX MNXR102220

3. MAR03806, EC 1.5.1.12
   glutamate + 2 H+ + NADH ⇌ H2O + L-glutamate 5-semialdehyde + NAD+  (mitochondria)
   Genes: ALDH4A1
   Evidence: PMID 1286669, 2211729
   Rhea 30238, 30235; KEGG R00245; MetaNetX MNXR103352

4. MAR03820, EC 1.5.1.12
   1-pyrroline-5-carboxylate + H+ + H2O ⇌ L-glutamate 5-semialdehyde  (mitochondria)
   Genes: ALDH4A1
   Evidence: PMID 1286669, 2211729, 8621661
   KEGG R03314; MetaNetX MNXR99897

5. MAR03895, EC 2.7.2.11
   ATP + glutamate → ADP + glutamyl-5-phosphate  (mitochondria)
   Genes: ALDH18A1
   Evidence: PMID 10736367, 8761662
   KEGG R00239; MetaNetX MNXR100277

6. MAR03897, EC 1.2.1.41
   glutamyl-5-phosphate + H+ + NADPH → L-glutamate 5-semialdehyde + NADP+ + Pi  (mitochondria)
   Genes: ALDH18A1
   Evidence: PMID 10736367, 8761662
   KEGG R03313; MetaNetX MNXR99896

7. MAR08416
   acetyl-CoA + glutamate → CoA + H+ + N-acetyl-L-glutamate  (mitochondria)
   Genes: NAGS
   Rhea 24293, 24292; KEGG R00259; MetaNetX MNXR95259

8. MAR03816, EC 3.5.3.1
   arginine + H2O → ornithine + urea  (cytosol)
   Genes: ARG2 or ARG1
   Evidence: PMID 12055339, 3583682, 743206, 9144563
   KEGG R00551; MetaNetX MNXR95945

9. MAR04212, EC 4.1.1.17
   H+ + ornithine → CO2 + putrescine  (cytosol)
   Genes: ODC1
   Evidence: PMID 10623504, 15670771, 6853503, 8608396
   Rhea 22965, 22964; KEGG R00670; MetaNetX MNXR102209

10. MAR04075, EC 2.5.1.16
   putrescine + S-adenosylmethioninamine → 5-methylthioadenosine + H+ + spermidine  (cytosol)
   Genes: SRM
   Evidence: PMID 2730590, 3109311
   Rhea 12722, 12721; KEGG R01920; MetaNetX MNXR95860

11. MAR05384, EC 2.4.2.28
   5-methylthioadenosine + Pi → adenine + methylthioribose-1p  (cytosol)
   Genes: MTAP
   Evidence: PMID 1903946, 415762, 5378381, 7732755
   Rhea 11853, 11852; KEGG R01402; MetaNetX MNXR101745

12. MAR04077, EC 2.5.1.16, 2.5.1.22
   S-adenosylmethioninamine + spermidine → 5-methylthioadenosine + H+ + spermine  (cytosol)
   Genes: SMS or SRM
   Evidence: PMID 2730590, 3109311
   KEGG R02869; MetaNetX MNXR96042

13. MAR06938, EC 2.3.1.57
   CoA + H+ + N1-acetylspermidine ⇌ acetyl-CoA + spermidine  (cytosol)
   Genes: SAT1 or SAT2
   Evidence: PMID 10978316
   MetaNetX MNXR104491

14. MAR06940
   CoA + H+ + N8-acetylspermidine ⇌ acetyl-CoA + spermidine  (cytosol)
   MetaNetX MNXR104492

15. MAR08603, EC 2.3.1.57
   acetyl-CoA + putrescine → CoA + H+ + N-acetylputrescine  (cytosol)
   Genes: SAT1 or SAT2
   Rhea 25182, 25181; KEGG R01154; MetaNetX MNXR103335

16. MAR08604, EC 1.4.3.4
   H2O + N-acetylputrescine + O2 → H+ + H2O2 + N4-acetylaminobutanal + NH3  (cytosol)
   Genes: AOC1 or MAOB or AOC3 or AOC2 or MAOA
   KEGG R04025; MetaNetX MNXR95900

17. MAR08605, EC 1.2.1.3
   H2O + N4-acetylaminobutanal + NAD+ → 4-acetamidobutanoate + 2 H+ + NADH  (cytosol)
   Genes: ALDH3A2 or ALDH2 or ALDH1B1 or ALDH9A1 or ALDH7A1
   KEGG R05050; MetaNetX MNXR101805

18. MAR06965, EC 2.5.1.46
   dehydrospermidine + H+ + NADH ⇌ NAD+ + spermidine  (cytosol)
   Genes: DHPS
   Evidence: PMID 9188485, 9188485, 9188485, 9188485
   Rhea 19908, 19905; KEGG R07477; MetaNetX MNXR103562

19. MAR08606, EC 1.4.3.22
   H2O + O2 + putrescine → 4-aminobutanal + H+ + H2O2 + NH3  (cytosol)
   Genes: AOC1 or AOC2
   KEGG R01151; MetaNetX MNXR103334

20. MAR08425, EC 3.5.1.14
   H2O + N-acetylornithine ⇌ acetate + ornithine  (cytosol)
   Genes: ABHD14A-ACY1 or ACY1
   KEGG R00669; MetaNetX MNXR95377

21. MAR03832, EC 3.5.3.6
   arginine + H2O → citrulline + H+ + NH3  (cytosol)
   KEGG R00552 Closed in the default model.

22. MAR03956, EC 4.2.1.1
   CO2 + H2O → H+ + HCO3-  (mitochondria)
   Genes: CA5B or CA5A
   Rhea 10750, 10748; KEGG R10092; MetaNetX MNXR100482

23. MAR04073, EC 4.1.1.50
   H+ + SAM → CO2 + S-adenosylmethioninamine  (cytosol)
   Genes: AMD1
   Evidence: PMID 1764068
   Rhea 15982, 15981; KEGG R00178; MetaNetX MNXR95455

24. MAR04190, EC 1.14.13.39
   arginine + H+ + NADPH + O2 → H2O + N-(omega)-hydroxyarginine + NADP+  (cytosol)
   Genes: NOS2 or NOS1 or NOS3
   Evidence: PMID 11125020, 7515853
   KEGG R00558; MetaNetX MNXR102006, MNXR106582 Closed in the default model.

25. MAR03993, EC 1.14.13.39
   2 N-(omega)-hydroxyarginine + NADPH + 2 O2 → 2 citrulline + H+ + 2 H2O + NADP+ + 2 NO  (cytosol)
   Genes: NOS2 or NOS1 or NOS3
   KEGG R00111; MetaNetX MNXR102007, MNXR106395 Closed in the default model.

26. MAR04191, EC 4.1.1.19
   arginine + H+ → agmatine + CO2  (mitochondria)
   Genes: AZIN2
   Evidence: PMID 10800966, 14738999
   KEGG R00566; MetaNetX MNXR95940

27. MAR04424, EC 3.5.3.11
   agmatine + H2O → putrescine + urea  (mitochondria)
   Genes: AGMAT
   Evidence: PMID 11804860, 14648699
   Rhea 13930, 13929; KEGG R01157; MetaNetX MNXR95554 Closed in the default model.

28. MAR04422, EC 4.1.1.17
   H+ + ornithine → CO2 + putrescine  (extracellular)
   Genes: ODC1
   Evidence: PMID 10623504, 15670771, 6853503, 8608396
   Rhea 22965, 22964; KEGG R00670; MetaNetX MNXR102209

29. MAR04423, EC 1.4.3.10, 1.4.3.6
   H2O + O2 + putrescine → 4-aminobutanal + H+ + H2O2 + NH3  (extracellular)
   Genes: AOC1 or AOC3 or AOC2
   Evidence: PMID 12072962, 15795708, 17006978, 6403048
   KEGG R01151; MetaNetX MNXR103334 Closed in the default model.

30. MAR04583, EC 2.1.1.2
   creatine + H+ + SAH ⇌ guanidinoacetate + SAM  (cytosol)
   Genes: GAMT
   Evidence: PMID 11165387, 12969151, 13192118, 15465786, 8547310
   KEGG R01883; MetaNetX MNXR107215, MNXR99917

31. MAR06932, EC 1.4.3.6, 1.4.3.21, 1.4.3.22
   H2O + O2 + spermine → H+ + H2O2 + NH3 + spermine monoaldehyde  (extracellular)
   Genes: AOC1 or AOC3 or AOC2
   Evidence: PMID 7040832, 10047787
   MetaNetX MNXR103467 Closed in the default model.

32. MAR06935, EC 1.4.3.6, 1.4.3.21, 1.4.3.22
   H2O + O2 + spermine monoaldehyde → H+ + H2O2 + NH3 + spermine dialdehyde  (extracellular)
   Genes: AOC1 or AOC3 or AOC2
   Evidence: PMID 10047787, 7040832
   MetaNetX MNXR103472 Closed in the default model.

33. MAR06942, EC 1.4.3.6, 1.4.3.21, 1.4.3.22
   H2O + O2 + spermidine → H+ + H2O2 + NH3 + spermidine monoaldehyde 1  (extracellular)
   Genes: AOC1 or AOC3 or AOC2
   Evidence: PMID 10047787, 7040832
   MetaNetX MNXR103473 Closed in the default model.

34. MAR06948, EC 1.4.3.6, 1.4.3.21, 1.4.3.22
   H2O + O2 + spermidine monoaldehyde 1 → H+ + H2O2 + NH3 + spermidine dialdehyde  (extracellular)
   Genes: AOC1 or AOC3 or AOC2
   Evidence: PMID 7040832, 10047787
   MetaNetX MNXR103885 Closed in the default model.

35. MAR06945, EC 1.4.3.6, 1.4.3.21, 1.4.3.22
   H2O + O2 + spermidine → H+ + H2O2 + NH3 + spermidine monoaldehyde 2  (extracellular)
   Genes: AOC1 or AOC3 or AOC2
   Evidence: PMID 7040832, 10047787
   MetaNetX MNXR103468 Closed in the default model.

36. MAR06951, EC 1.4.3.6, 1.4.3.21, 1.4.3.22
   H2O + O2 + spermidine monoaldehyde 2 → H+ + H2O2 + NH3 + spermidine dialdehyde  (extracellular)
   Genes: AOC1 or AOC3 or AOC2
   Evidence: PMID 10047787, 7040832
   MetaNetX MNXR103469 Closed in the default model.

37. MAR06966, EC 2.5.1.46
   1,3-diaminopropane + 1-pyrroline ⇌ dehydrospermidine  (cytosol)
   Genes: DHPS
   Evidence: PMID 9188485, 9188485, 9188485, 9188485
   MetaNetX MNXR103563

38. MAR08426, EC 3.5.3.1
   arginine + H2O → ornithine + urea  (mitochondria)
   Genes: ARG2 or ARG1
   KEGG R00551; MetaNetX MNXR95945 Closed in the default model.

39. MAR08427, EC 2.7.3.2
   ADP + creatine-phosphate + H+ → ATP + creatine  (mitochondria)
   Genes: CKM or CKMT2 or CKB or CKMT1A or CKMT1B
   MetaNetX MNXR96757 Closed in the default model.

40. MAR08431
   creatine-phosphate → creatinine + Pi  (cytosol)
   MetaNetX MNXR96917

41. MAR08432, EC 1.5.8.3
   FAD + sarcosine + THF → 5,10-methylene-THF + FADH2 + glycine  (mitochondria)
   Genes: SARDH
   MetaNetX MNXR104274 Closed in the default model.

42. 2, 3-Diketo-5-Methylthio-1-Phosphopentane Degradation Reaction
   2,3-diketo-5-methylthiopentyl-1-phosphate + H2O + O2 → 4-methylthio-2-oxobutanoic acid + formate + 2 H+ + Pi  (cytosol)
   Evidence: PMID 2543672
   MetaNetX MNXR97497 Closed in the default model.

43. MAR08607
   4-methylthio-2-oxobutanoic acid + glutamine + 2 H+ → glutamate + methionine  (cytosol)
   MetaNetX MNXR105128

44. L-Arginine, NADPH:Oxygen Oxidoreductase (Nitric-Oxide-Forming), EC 1.14.13.39
   arginine + 2 NADPH + 2 O2 → citrulline + 2 H2O + 2 NADP+ + NO  (cytosol)
   Genes: NOS2 or NOS1 or NOS3
   Evidence: PMID 11125020, 7515853

45. MAR03819, EC 1.5.1.12
   1-pyrroline-5-carboxylate + H+ + H2O ⇌ L-glutamate 5-semialdehyde  (cytosol)
   Genes: ALDH4A1
   KEGG R03314; MetaNetX MNXR99897

46. MAR03833, EC 1.5.1.2
   1-pyrroline-5-carboxylate + 2 H+ + NADPH → NADP+ + proline  (cytosol)
   Genes: PYCR3 or PYCR2 or PYCR1 or LEFTY1
   Evidence: PMID 12514185, 2722838, 3768405, 6250440
   KEGG R01251; MetaNetX MNXR102302 Closed in the default model.

47. MAR04776, EC 1.14.11.2
   AKG + O2 + proline → CO2 + succinate + trans-4-hydroxy-L-proline  (cytosol)
   Genes: P4HA2 or P4HA1 or P4HA3
   KEGG R01252; MetaNetX MNXR103186 Closed in the default model.

48. MAR04778, EC 1.5.1.2
   NAD+ + trans-4-hydroxy-L-proline → 2 H+ + L-1-pyrroline-3-hydroxy-5-carboxylate + NADH  (cytosol)
   Genes: PYCR3 or PYCR2 or PYCR1 or LEFTY1
   Evidence: PMID 12514185, 3768405, 6250440, 675382
   KEGG R03291; MetaNetX MNXR100698 Closed in the default model.

49. MAR04780, EC 1.5.1.2
   NADP+ + trans-4-hydroxy-L-proline → 2 H+ + L-1-pyrroline-3-hydroxy-5-carboxylate + NADPH  (cytosol)
   Genes: PYCR3 or PYCR2 or PYCR1 or LEFTY1
   Evidence: PMID 12514185, 3768405, 6250440, 675382
   KEGG R03293; MetaNetX MNXR100699 Closed in the default model.

50. MAR08610, EC 1.5.99.8
   FAD + proline → 1-pyrroline-5-carboxylate + FADH2 + H+  (cytosol)
   Genes: PRODH2
   KEGG R10507; MetaNetX MNXR103187

51. MAR03835, EC 1.5.1.2
   1-pyrroline-5-carboxylate + 2 H+ + NADH → NAD+ + proline  (cytosol)
   Genes: PYCR3 or PYCR2 or PYCR1 or LEFTY1
   Evidence: PMID 12376638, 12514185, 16730026, 3768405, 6250440, 9003320
   KEGG R01248; MetaNetX MNXR102303 Closed in the default model.

52. MAR03837, EC 1.5.1.2
   1-pyrroline-5-carboxylate + 2 H+ + NADH → NAD+ + proline  (mitochondria)
   Genes: PYCR3 or PYCR2 or PYCR1 or LEFTY1
   KEGG R01248; MetaNetX MNXR102303 Closed in the default model.

53. MAR04777, EC 1.14.11.2
   AKG + O2 + proline → CO2 + succinate + trans-4-hydroxy-L-proline  (mitochondria)
   Genes: P4HA2 or P4HA1 or P4HA3
   KEGG R01252; MetaNetX MNXR103186 Closed in the default model.

54. MAR04779, EC 1.5.1.2
   NAD+ + trans-4-hydroxy-L-proline → 2 H+ + L-1-pyrroline-3-hydroxy-5-carboxylate + NADH  (mitochondria)
   Genes: PYCR3 or PYCR2 or PYCR1 or LEFTY1
   Evidence: PMID 12514185, 3768405, 6250440, 675382
   KEGG R03291; MetaNetX MNXR100698

55. MAR04784, EC 1.5.1.12
   2 H2O + L-1-pyrroline-3-hydroxy-5-carboxylate + NAD+ → H+ + L-erythro-4-hydroxyglutamate + NADH  (mitochondria)
   Genes: ALDH4A1
   Evidence: PMID 1286669, 15535970, 2211729
   KEGG R04444; MetaNetX MNXR102616

56. MAR04786, EC 2.6.1.1, 2.6.1.23
   AKG + L-erythro-4-hydroxyglutamate → 4-hydroxy-2-oxoglutarate + glutamate  (mitochondria)
   Genes: GOT1 or GOT2
   KEGG R05052; MetaNetX MNXR109292

57. MAR04787, EC 4.1.3.16
   4-hydroxy-2-oxoglutarate → glyoxalate + pyruvate  (mitochondria)
   Genes: HOGA1
   KEGG R00470; MetaNetX MNXR97219

58. MAR08097, EC 1.5.1.12
   2 H+ + L-erythro-4-hydroxyglutamate + NADH ⇌ H2O + L-4-hydroxyglutamate semialdehyde + NAD+  (mitochondria)
   Genes: ALDH4A1
   KEGG R05051; MetaNetX MNXR95015

59. MAR08096, EC 1.5.1.12
   H+ + H2O + L-1-pyrroline-3-hydroxy-5-carboxylate ⇌ L-4-hydroxyglutamate semialdehyde  (mitochondria)
   Genes: ALDH4A1
   KEGG R04443; MetaNetX MNXR102617

60. MAR08098, EC 2.6.1.21
   L-erythro-4-hydroxyglutamate + OAA → 4-hydroxy-2-oxoglutarate + aspartate  (mitochondria)
   Genes: GOT2
   KEGG R05053; MetaNetX MNXR109293, MNXR97910

61. MAR04785, EC 1.5.1.12
   2 H2O + L-1-pyrroline-3-hydroxy-5-carboxylate + NADP+ → H+ + L-erythro-4-hydroxyglutamate + NADPH  (mitochondria)
   Genes: ALDH4A1
   Evidence: PMID 1286669, 2211729
   KEGG R04445; MetaNetX MNXR105368

62. MAR04781, EC 1.5.1.2
   NADP+ + trans-4-hydroxy-L-proline → 2 H+ + L-1-pyrroline-3-hydroxy-5-carboxylate + NADPH  (mitochondria)
   Genes: PYCR3 or PYCR2 or PYCR1 or LEFTY1
   Evidence: PMID 12514185, 3768405, 6250440, 675382
   KEGG R03293; MetaNetX MNXR100699 Closed in the default model.

63. MAR08611, EC 1.5.99.8
   FAD + proline → 1-pyrroline-5-carboxylate + FADH2 + H+  (mitochondria)
   Genes: PRODH or PRODH2
   KEGG R10507; MetaNetX MNXR103187 Closed in the default model.

64. MAR03838, EC 1.5.99.8
   1-pyrroline-5-carboxylate + H+ + ubiquinol → proline + ubiquinone  (mitochondria)
   Genes: PRODH or PRODH2
   Evidence: PMID 18506409 Closed in the default model.

65. MAR08609, EC 1.5.1.2
   1-pyrroline-5-carboxylate + 2 H+ + NADPH → NADP+ + proline  (mitochondria)
   Genes: PYCR3 or PYCR2 or PYCR1 or LEFTY1
   KEGG R01251; MetaNetX MNXR102302 Closed in the default model.

Genes: ALDH4A1, OAT, OTC, ARG2, ARG1, PYCR3, PYCR2, PYCR1, LEFTY1, PRODH, PRODH2, ALDH18A1, CA5B, CA5A, NOS2, NOS1, NOS3, AMD1, SRM, SMS, AZIN2, ODC1, AOC1, AOC3, AOC2, AGMAT, GAMT, P4HA2, P4HA1, P4HA3, GOT1, GOT2, HOGA1, MTAP, SAT1, SAT2, DHPS, NAGS, ABHD14A-ACY1, ACY1, CKM, CKMT2, CKB, CKMT1A, CKMT1B, SARDH, MAOB, MAOA, ALDH3A2, ALDH2, ALDH1B1, ALDH9A1, ALDH7A1

Subsystem: Arginine and proline metabolism